Nucleotide metabolism - Ruminiclostridium cellulolyticum
KEGG pathway cce01232
Organism: Ruminiclostridium cellulolyticum (Prokaryotes > Bacteria > Clostridia > Ruminiclostridium)
The steps and any description are KEGG's general ones. This genome's genes are matched to them by orthology.
Class: Pathway map

Guanine ribonucleotide biosynthesis, IMP => GDP,GTP (module M00050, partly present)
1) IMP => Xanthosine 5'-phosphate. IMP + NAD+ + H2O <=> Xanthosine 5'-phosphate + NADH + H+ (R01130, EC 1.1.1.205). Catalysed by IMP dehydrogenase: Ccel_0394.
2) Xanthosine 5'-phosphate => GMP. ATP + Xanthosine 5'-phosphate + Ammonia <=> AMP + Diphosphate + GMP (R01230, EC 6.3.5.2). Catalysed by GMP synthase (glutamine-hydrolysing): Ccel_2202. Alternatively: ATP + Xanthosine 5'-phosphate + L-Glutamine + H2O <=> AMP + Diphosphate + GMP + L-Glutamate (R01231, EC 6.3.5.2). Catalysed by GMP synthase (glutamine-hydrolysing): Ccel_2202.
3) GMP <=> GDP. ATP + GMP <=> ADP + GDP (R00332, EC 2.7.4.8). Catalysed by guanylate kinase: Ccel_1791.
4) GDP <=> GTP. Reaction R00330. No gene is listed for this step.

Pyrimidine deoxyribonucleotide biosynthesis, UDP => dTTP (module M00938, partly present)
1) UDP <=> dUDP. dUDP + Thioredoxin disulfide + H2O <=> Thioredoxin + UDP (R02018, EC 1.17.4.1). Catalysed by ribonucleoside-diphosphate reductase alpha chain: Ccel_2401.
2) dUDP <=> dUTP. Reaction R02331. No gene is listed for this step.
3) dUTP => dUMP. dUTP + H2O <=> dUMP + Diphosphate (R02100, EC 3.6.1.23). Catalysed by dUTP diphosphatase: Ccel_0177.
4) dUMP => dTMP. dUMP + 5,10-Methylenetetrahydrofolate <=> Dihydrofolate + dTMP (R02101, EC 2.1.1.45). Catalysed by thymidylate synthase: Ccel_1309.
5) dTMP => dTDP. ATP + dTMP <=> ADP + dTDP (R02094, EC 2.7.4.9). Catalysed by dTMP kinase: Ccel_0156, Ccel_2513.
6) dTDP <=> dTTP. Reaction R02093. No gene is listed for this step.

Adenine ribonucleotide degradation, AMP => Urate (module M00958, partly present)
1) AMP => IMP. Reaction R00181. No gene is listed for this step.
2) IMP => Inosine. IMP + H2O <=> Inosine + Orthophosphate (R01126, EC 3.1.3.5). Catalysed by 5'-nucleotidase / UDP-sugar diphosphatase: Ccel_1174, Ccel_2519.
3) From the substrate of step 1: AMP => Adenosine. AMP + H2O <=> Adenosine + Orthophosphate (R00183, EC 3.1.3.5). Catalysed by 5'-nucleotidase / UDP-sugar diphosphatase: Ccel_1174, Ccel_2519.
4) Adenosine => Inosine. Adenosine + H2O <=> Inosine + Ammonia (R01560, EC 3.5.4.4). Catalysed by purine-nucleoside/S-methyl-5'-thioadenosine phosphorylase / adenosine deaminase: Ccel_0607.
5) Inosine <=> Hypoxanthine. Inosine + Orthophosphate <=> Hypoxanthine + alpha-D-Ribose 1-phosphate (R01863, EC 2.4.2.1). Catalysed by purine-nucleoside phosphorylase: Ccel_3381; purine-nucleoside/S-methyl-5'-thioadenosine phosphorylase / adenosine deaminase: Ccel_0607.
6) Hypoxanthine => Xanthine. Reaction R01768 or R01769. No gene is listed for this step.
7) Xanthine => Urate. Reaction R02103 or R02107. No gene is listed for this step.

Adenine ribonucleotide biosynthesis, IMP => ADP,ATP (module M00049, partly present)
1) IMP => N6-(1,2-Dicarboxyethyl)-AMP. GTP + IMP + L-Aspartate <=> GDP + Orthophosphate + N6-(1,2-Dicarboxyethyl)-AMP (R01135, EC 6.3.4.4). Catalysed by adenylosuccinate synthase: Ccel_2419.
2) N6-(1,2-Dicarboxyethyl)-AMP => AMP. N6-(1,2-Dicarboxyethyl)-AMP <=> Fumarate + AMP (R01083, EC 4.3.2.2). Catalysed by adenylosuccinate lyase: Ccel_0723.
3) AMP <=> ADP. ATP + AMP <=> 2 ADP (R00127, EC 2.7.4.3). Catalysed by adenylate kinase: Ccel_0779.
4) ADP <=> ATP. Reaction R00331. No gene is listed for this step.

Pyrimidine ribonucleotide biosynthesis, UMP => UDP/UTP,CDP/CTP (module M00052, partly present)
1) UMP <=> UDP. ATP + UMP <=> ADP + UDP (R00158, EC 2.7.4.22). Catalysed by uridylate kinase: Ccel_0444.
2) UDP <=> UTP. Reaction R00156. No gene is listed for this step.
3) UTP => CTP. ATP + UTP + Ammonia <=> ADP + Orthophosphate + CTP (R00571, EC 6.3.4.2). Catalysed by CTP synthase: Ccel_0291. Alternatively: ATP + UTP + L-Glutamine + H2O <=> ADP + Orthophosphate + CTP + L-Glutamate (R00573, EC 6.3.4.2). Catalysed by CTP synthase: Ccel_0291.
4) CTP <=> CDP. Reaction R00570. No gene is listed for this step.

Guanine ribonucleotide degradation, GMP => Urate (module M00959, partly present)
1) GMP => Guanosine. GMP + H2O <=> Guanosine + Orthophosphate (R01227, EC 3.1.3.5). Catalysed by 5'-nucleotidase / UDP-sugar diphosphatase: Ccel_1174, Ccel_2519.
2) Guanosine <=> Guanine. Guanosine + Orthophosphate <=> Guanine + alpha-D-Ribose 1-phosphate (R02147, EC 2.4.2.1). Catalysed by purine-nucleoside phosphorylase: Ccel_3381; purine-nucleoside/S-methyl-5'-thioadenosine phosphorylase / adenosine deaminase: Ccel_0607.
3) Guanine => Xanthine. Reaction R01676. No gene is listed for this step.
4) Xanthine => Urate. Reaction R02103 or R02107. No gene is listed for this step.

Further reactions
ADP => dADP. dADP + Thioredoxin disulfide + H2O <=> Thioredoxin + ADP (R02017, EC 1.17.4.1). Catalysed by ribonucleoside-diphosphate reductase alpha chain: Ccel_2401.
GDP => dGDP. dGDP + Thioredoxin disulfide + H2O <=> GDP + Thioredoxin (R02019, EC 1.17.4.1). Catalysed by ribonucleoside-diphosphate reductase alpha chain: Ccel_2401.
CDP => dCDP. dCDP + Thioredoxin disulfide + H2O <=> Thioredoxin + CDP (R02024, EC 1.17.4.1). Catalysed by ribonucleoside-diphosphate reductase alpha chain: Ccel_2401.
Adenine <=> AMP. AMP + Diphosphate <=> Adenine + 5-Phospho-alpha-D-ribose 1-diphosphate (R00190, EC 2.4.2.7). Catalysed by adenine phosphoribosyltransferase: Ccel_0414, Ccel_1952.
Hypoxanthine => IMP. IMP + Diphosphate <=> Hypoxanthine + 5-Phospho-alpha-D-ribose 1-diphosphate (R01132, EC 2.4.2.8). Catalysed by hypoxanthine phosphoribosyltransferase: Ccel_0084.
dGTP => Deoxyguanosine. dGTP + H2O <=> Deoxyguanosine + Triphosphate (R01856, EC 3.1.5.1). Catalysed by dGTPase: Ccel_1804.
dGMP => Deoxyguanosine. dGMP + H2O <=> Deoxyguanosine + Orthophosphate (R01968, EC 3.1.3.5, 3.1.3.89). Catalysed by 5'-deoxynucleotidase: Ccel_1803; 5'-nucleotidase / UDP-sugar diphosphatase: Ccel_1174, Ccel_2519.
Deoxyguanosine <=> Guanine. Deoxyguanosine + Orthophosphate <=> Guanine + 2-Deoxy-D-ribose 1-phosphate (R01969, EC 2.4.2.1). Catalysed by purine-nucleoside phosphorylase: Ccel_3381.
Guanine => GMP. GMP + Diphosphate <=> Guanine + 5-Phospho-alpha-D-ribose 1-diphosphate (R01229, EC 2.4.2.22, 2.4.2.8). Catalysed by hypoxanthine phosphoribosyltransferase: Ccel_0084; xanthine phosphoribosyltransferase: Ccel_1405.
dGMP <=> dGDP. ATP + dGMP <=> ADP + dGDP (R02090, EC 2.7.4.8). Catalysed by guanylate kinase: Ccel_1791.
Cytosine => Uracil. Cytosine + H2O <=> Uracil + Ammonia (R00974, EC 3.5.4.1). Catalysed by cytosine/creatinine deaminase: Ccel_0909.
Uracil => UMP. UMP + Diphosphate <=> Uracil + 5-Phospho-alpha-D-ribose 1-diphosphate (R00966, EC 2.4.2.9). Catalysed by uracil phosphoribosyltransferase: Ccel_0260; pyrimidine operon attenuation protein / uracil phosphoribosyltransferase: Ccel_0611.
UMP => Uridine. UMP + H2O <=> Uridine + Orthophosphate (R00963, EC 3.1.3.5). Catalysed by 5'-nucleotidase / UDP-sugar diphosphatase: Ccel_1174, Ccel_2519.
Uridine => UMP. ATP + Uridine <=> ADP + UMP (R00964, EC 2.7.1.48). Catalysed by uridine kinase: Ccel_1435.
Uridine => UMP. GTP + Uridine <=> GDP + UMP (R00968, EC 2.7.1.48). Catalysed by uridine kinase: Ccel_1435.
Uridine <=> Uracil. Uridine + Orthophosphate <=> Uracil + alpha-D-Ribose 1-phosphate (R01876, EC 2.4.2.2, 2.4.2.3). Catalysed by pyrimidine-nucleoside phosphorylase: Ccel_1750; uridine phosphorylase: Ccel_1081.
CMP => Cytidine. CMP + H2O <=> Cytidine + Orthophosphate (R00511, EC 3.1.3.5). Catalysed by 5'-nucleotidase / UDP-sugar diphosphatase: Ccel_1174, Ccel_2519.
Cytidine => CMP. ATP + Cytidine <=> ADP + CMP (R00513, EC 2.7.1.213, 2.7.1.48). Catalysed by uridine kinase: Ccel_1435; nucleoside kinase: Ccel_1080.
CMP <=> CDP. ATP + CMP <=> ADP + CDP (R00512, EC 2.7.4.25). Catalysed by CMP/dCMP kinase: Ccel_1729.
Cytidine => CMP. GTP + Cytidine <=> GDP + CMP (R00517, EC 2.7.1.48). Catalysed by uridine kinase: Ccel_1435.
Cytidine => Uridine. Cytidine + H2O <=> Uridine + Ammonia (R01878, EC 3.5.4.5). Catalysed by cytidine deaminase: Ccel_0578.
Cytidine <=> Cytosine. Cytidine + Orthophosphate <=> Cytosine + alpha-D-Ribose 1-phosphate (R02296, EC 2.4.2.2). Catalysed by pyrimidine-nucleoside phosphorylase: Ccel_1750.
dCMP => dUMP. dCMP + H2O <=> dUMP + Ammonia (R01663, EC 3.5.4.12). Catalysed by dCMP deaminase: Ccel_0261.
dUMP => dUDP. ATP + dUMP <=> ADP + dUDP (R02098, EC 2.7.4.9). Catalysed by dTMP kinase: Ccel_0156, Ccel_2513.
dUMP => Deoxyuridine. dUMP + H2O <=> Deoxyuridine + Orthophosphate (R02102, EC 3.1.3.5, 3.1.3.89). Catalysed by 5'-deoxynucleotidase: Ccel_1803; 5'-nucleotidase / UDP-sugar diphosphatase: Ccel_1174, Ccel_2519.
dCMP => Deoxycytidine. dCMP + H2O <=> Deoxycytidine + Orthophosphate (R01664, EC 3.1.3.5, 3.1.3.89). Catalysed by 5'-deoxynucleotidase: Ccel_1803; 5'-nucleotidase / UDP-sugar diphosphatase: Ccel_1174, Ccel_2519.
dCMP <=> dCDP. ATP + dCMP <=> ADP + dCDP (R01665, EC 2.7.4.25). Catalysed by CMP/dCMP kinase: Ccel_1729.
Deoxycytidine => Deoxyuridine. Deoxycytidine + H2O <=> Deoxyuridine + Ammonia (R02485, EC 3.5.4.5). Catalysed by cytidine deaminase: Ccel_0578.
dTMP => Thymidine. dTMP + H2O <=> Thymidine + Orthophosphate (R01569, EC 3.1.3.5, 3.1.3.89). Catalysed by 5'-deoxynucleotidase: Ccel_1803; 5'-nucleotidase / UDP-sugar diphosphatase: Ccel_1174, Ccel_2519.
Thymidine <=> Thymine. Thymidine + Orthophosphate <=> Thymine + 2-Deoxy-D-ribose 1-phosphate (R01570, EC 2.4.2.2). Catalysed by pyrimidine-nucleoside phosphorylase: Ccel_1750.
dTTP => dTMP. dTTP + H2O <=> dTMP + Diphosphate (R11323, EC 3.6.1.9, 3.6.1.-). Catalysed by nucleoside triphosphate diphosphatase: Ccel_3086; nucleoside triphosphate pyrophosphatase: Ccel_2565.
Inosine <=> IMP. ATP + Inosine <=> ADP + IMP (R01131, EC 2.7.1.73). Catalysed by nucleoside kinase: Ccel_1080.
Adenosine <=> Adenine. Adenosine + Orthophosphate <=> Adenine + alpha-D-Ribose 1-phosphate (R01561, EC 2.4.2.1). Catalysed by purine-nucleoside phosphorylase: Ccel_3381; purine-nucleoside/S-methyl-5'-thioadenosine phosphorylase / adenosine deaminase: Ccel_0607.
Xanthine => Xanthosine 5'-phosphate. Xanthosine 5'-phosphate + Diphosphate <=> Xanthine + 5-Phospho-alpha-D-ribose 1-diphosphate (R02142, EC 2.4.2.22, 2.4.2.8). Catalysed by hypoxanthine phosphoribosyltransferase: Ccel_0084; xanthine phosphoribosyltransferase: Ccel_1405.
Xanthosine 5'-phosphate => Xanthosine. Xanthosine 5'-phosphate + H2O <=> Xanthosine + Orthophosphate (R02719, EC 3.1.3.5). Catalysed by 5'-nucleotidase / UDP-sugar diphosphatase: Ccel_1174, Ccel_2519.
Xanthosine <=> Xanthine. Xanthosine + Orthophosphate <=> Xanthine + alpha-D-Ribose 1-phosphate (R02297, EC 2.4.2.1). Catalysed by purine-nucleoside phosphorylase: Ccel_3381.
ATP => AMP. ATP + H2O <=> AMP + Diphosphate (R00087, EC 3.6.1.9). Catalysed by nucleoside triphosphate diphosphatase: Ccel_3086.
ATP => dATP. ATP + Formate <=> dATP + CO2 + H2O (R11634, EC 1.1.98.6). Catalysed by ribonucleoside-triphosphate reductase (formate): Ccel_0702.
GTP => GMP. GTP + H2O <=> GMP + Diphosphate (R00426, EC 3.6.1.9). Catalysed by nucleoside triphosphate diphosphatase: Ccel_3086.
GTP => dGTP. GTP + Formate <=> dGTP + CO2 + H2O (R11633, EC 1.1.98.6). Catalysed by ribonucleoside-triphosphate reductase (formate): Ccel_0702.
UTP => UMP. UTP + H2O <=> UMP + Diphosphate (R00662, EC 3.6.1.9, 3.6.1.-). Catalysed by nucleoside triphosphate diphosphatase: Ccel_3086; nucleoside triphosphate pyrophosphatase: Ccel_2565.
UTP => dUTP. UTP + Formate <=> dUTP + CO2 + H2O (R11635, EC 1.1.98.6). Catalysed by ribonucleoside-triphosphate reductase (formate): Ccel_0702.
CTP => CMP. CTP + H2O <=> CMP + Diphosphate (R00515, EC 3.6.1.9, 3.6.1.-). Catalysed by nucleoside triphosphate diphosphatase: Ccel_3086; nucleoside triphosphate pyrophosphatase: Ccel_2565.
CTP => dCTP. CTP + Formate <=> dCTP + CO2 + H2O (R11636, EC 1.1.98.6). Catalysed by ribonucleoside-triphosphate reductase (formate): Ccel_0702.
Guanosine <=> GMP. ATP + Guanosine <=> ADP + GMP (R01228, EC 2.7.1.73). Catalysed by nucleoside kinase: Ccel_1080.
XTP => Xanthosine 5'-phosphate. XTP + H2O <=> Xanthosine 5'-phosphate + Diphosphate (R02720, EC 3.6.1.66). Catalysed by XTP/dITP diphosphohydrolase: Ccel_1353.
dITP => 2'-Deoxyinosine 5'-phosphate. dITP + H2O <=> 2'-Deoxyinosine 5'-phosphate + Diphosphate (R03531, EC 3.6.1.66). Catalysed by XTP/dITP diphosphohydrolase: Ccel_1353.
2'-Deoxyinosine 5'-phosphate => Deoxyinosine. 2'-Deoxyinosine 5'-phosphate + H2O <=> Deoxyinosine + Orthophosphate (R12958, EC 3.1.3.5, 3.1.3.89). Catalysed by 5'-deoxynucleotidase: Ccel_1803; 5'-nucleotidase / UDP-sugar diphosphatase: Ccel_1174, Ccel_2519.
Deoxyinosine <=> Hypoxanthine. Deoxyinosine + Orthophosphate <=> Hypoxanthine + 2-Deoxy-D-ribose 1-phosphate (R02748, EC 2.4.2.1). Catalysed by purine-nucleoside phosphorylase: Ccel_3381.
dAMP <=> dADP. ATP + dAMP <=> ADP + dADP (R01547, EC 2.7.4.3). Catalysed by adenylate kinase: Ccel_0779.
dAMP => Deoxyadenosine. dAMP + H2O <=> Deoxyadenosine + Orthophosphate (R02088, EC 3.1.3.5, 3.1.3.89). Catalysed by 5'-deoxynucleotidase: Ccel_1803; 5'-nucleotidase / UDP-sugar diphosphatase: Ccel_1174, Ccel_2519.
Deoxyadenosine <=> Adenine. Deoxyadenosine + Orthophosphate <=> Adenine + 2-Deoxy-D-ribose 1-phosphate (R02557, EC 2.4.2.1). Catalysed by purine-nucleoside phosphorylase: Ccel_3381.
